A KEGG organism pathway
Organism: Pseudosulfitobacter pseudonitzschiae (Prokaryotes > Bacteria > Alphaproteobacteria > Pseudosulfitobacter)
Projected from a reference pathway through KEGG orthologs, so not all of it need apply to this organism.

[Reaction sequence 1]
1. Nitrate => Nitrite. Nitrite + Acceptor + H2O <=> Nitrate + Reduced acceptor (R00798, EC 1.7.99.-). Catalysed by assimilatory nitrate reductase catalytic subunit: nasA (SULPSESMR1_00991).
2. Nitrite => Ammonia. Ammonia + 3 NAD+ + 2 H2O <=> Nitrite + 3 NADH + 3 H+ (R00787, EC 1.7.1.4). Catalysed by nitrite reductase [NAD(P)H] small subunit: nasE (SULPSESMR1_00992); nitrite reductase [NAD(P)H] large subunit: nasD (SULPSESMR1_00993). Alternatively: Ammonia + 3 NADP+ + 2 H2O <=> Nitrite + 3 NADPH + 3 H+ (R00789, EC 1.7.1.4). Catalysed by nitrite reductase [NAD(P)H] small subunit: nasE; nitrite reductase [NAD(P)H] large subunit: nasD.

[Reaction sequence 2 (genes listed for only part of it)]
1. Nitrate => Nitrite. Reaction R00798 (nasA), as in step 1 of reaction sequence 1.
2. Nitrite => Nitric oxide. Nitric oxide + H2O + Ferricytochrome c <=> Nitrite + Ferrocytochrome c + H+ (R00783, EC 1.7.2.1). Catalysed by nitrite reductase (NO-forming): nirK (SULPSESMR1_04749). Alternatively: Nitric oxide + H2O + Oxidized azurin <=> Nitrite + Reduced azurin + H+ (R00785, EC 1.7.2.1). Catalysed by nitrite reductase (NO-forming): nirK.
3. Nitric oxide => Nitrous oxide. 2 Nitric oxide + 2 Ferrocytochrome c + 2 H+ <=> Nitrous oxide + 2 Ferricytochrome c + H2O (R00294, EC 1.7.2.5). Catalysed by nitric oxide reductase subunit C: norC (SULPSESMR1_04757); nitric oxide reductase subunit B: norB (SULPSESMR1_04756).
4. Nitrous oxide => Nitrogen. Reaction R02804. No gene is listed for this step.

Name of this pathway: Nitrogen cycle - Pseudosulfitobacter pseudonitzschiae
KEGG pathway spse01310
Class: Pathway map

[Modules complete in this genome]
Assimilatory nitrate reduction, nitrate => ammonia (M00531)
